Carbon fixation in photosynthetic organisms in Burkholderia xenovorans (strain LB400)
Subsystem of Path2Models BMID000000141567, a genome-scale metabolic model of Burkholderia xenovorans (strain LB400). It holds 24 reactions and 58 genes.
The model assigns no subsystems; reactions are grouped by the KEGG pathway of their KEGG reaction, so a group may be only a fragment of its pathway. Arrows are two-way because the pipeline did not curate directions.

- D-fructofuranose 1,6-bisphosphate(4-) <=> D-glyceraldehyde 3-phosphate + glycerone phosphate in the intracellular. D-fructose-1,6-bisphosphate D-glyceraldehyde-3-phosphate-lyase (glycerone-phosphate-forming) (EC 4.1.2.13), encoded by Bxe_A0691 or Bxe_B1334 or Bxe_B2447 or MetaCyc_GJII_5474_MONOMER or MetaCyc_GJII_5197_MONOMER or MetaCyc_GJII_6317_MONOMER or MetaCyc_GJII_3858_MONOMER.
- H(+) + NADH(2-) + 3-phosphonato-D-glyceroyl phosphate(4-) <=> D-glyceraldehyde 3-phosphate + NAD(+) + phosphate in the intracellular. D-glyceraldehyde-3-phosphate:NAD+ oxidoreductase (phosphorylating) (EC 1.2.1.12, 1.2.1.13, 1.2.1.59), encoded by Bxe_A0566 or MetaCyc_GJII_3984_MONOMER.
- glycerone phosphate <=> D-glyceraldehyde 3-phosphate in the intracellular. D-glyceraldehyde-3-phosphate aldose-ketose-isomerase (EC 5.3.1.1), encoded by Bxe_A3216 or MetaCyc_GJII_1258_MONOMER.
- sedoheptulose 7-phosphate(2-) + D-glyceraldehyde 3-phosphate <=> D-xylulose 5-phosphate(2-) + D-ribose 5-phosphate in the intracellular. Sedoheptulose-7-phosphate:D-glyceraldehyde-3-phosphate glycolaldehyde transferase (EC 2.2.1.1), encoded by Bxe_A0565 or Bxe_B1309 or Bxe_B2448 or Bxe_B2699 or MetaCyc_GJII_4938_MONOMER or MetaCyc_GJII_5196_MONOMER or MetaCyc_GJII_6342_MONOMER or MetaCyc_GJII_3985_MONOMER.
- D-ribulose 5-phosphate(2-) <=> D-ribose 5-phosphate in the intracellular. D-ribose-5-phosphate aldose-ketose-isomerase (EC 5.3.1.20, 5.3.1.6), encoded by Bxe_A2538 or MetaCyc_GJII_1986_MONOMER.
- D-xylulose 5-phosphate(2-) <=> D-ribulose 5-phosphate(2-) in the intracellular. D-Ribulose-5-phosphate 3-epimerase (EC 5.1.3.1), encoded by Bxe_A0463 or Bxe_B2446 or MetaCyc_GJII_5198_MONOMER or MetaCyc_GJII_4093_MONOMER.
- H(+) + D-ribulose 1,5-bisphosphate(4-) + ADP <=> D-ribulose 5-phosphate(2-) + ATP in the intracellular. ATP:D-ribulose-5-phosphate 1-phosphotransferase (EC 2.7.1.19), encoded by Bxe_B2449 or MetaCyc_GJII_5195_MONOMER.
- D-xylulose 5-phosphate(2-) + D-erythrose 4-phosphate(2-) <=> D-glyceraldehyde 3-phosphate + beta-D-fructofuranose 6-phosphate(2-) in the intracellular. D-Fructose 6-phosphate:D-glyceraldehyde-3-phosphate glycolaldehyde transferase (EC 2.2.1.1), encoded by Bxe_A0565 or Bxe_B1309 or Bxe_B2448 or Bxe_B2699 or MetaCyc_GJII_4938_MONOMER or MetaCyc_GJII_5196_MONOMER or MetaCyc_GJII_6342_MONOMER or MetaCyc_GJII_3985_MONOMER.
- H2O + acetyl phosphate(2-) + D-glyceraldehyde 3-phosphate <=> D-xylulose 5-phosphate(2-) + phosphate in the intracellular. D-Xylulose 5-phosphate D-glyceraldehyde-3-phosphate-lyase (adding phosphate; acetyl-phosphate-forming) (EC 4.1.2.22, 4.1.2.9), encoded by Bxe_B1345 or MetaCyc_GJII_6306_MONOMER.
- H(+) + 3-phosphonato-D-glyceroyl phosphate(4-) + NADPH <=> NADP(+) + D-glyceraldehyde 3-phosphate + phosphate in the intracellular. D-glyceraldehyde-3-phosphate:NADP+ oxidoreductase (phosphorylating) (EC 1.2.1.13, 1.2.1.59), encoded by Bxe_A0566 or MetaCyc_GJII_5773_MONOMER.
- CO(2) + pyruvate + NADPH <=> NADP(+) + (S)-malate in the intracellular. (S)-Malate:NADP+ oxidoreductase(oxaloacetate-decarboxylating) (EC 1.1.1.38, 1.1.1.39, 1.1.1.40, 4.1.1.3), encoded by Bxe_A0283 or Bxe_A0557 or Bxe_A3355 or MetaCyc_GJII_1118_MONOMER or MetaCyc_GJII_4283_MONOMER.
- H(+) + NADH(2-) + oxaloacetate <=> NAD(+) + (S)-malate in the intracellular. (S)-malate:NAD+ oxidoreductase (EC 1.1.1.299, 1.1.1.37, 1.1.1.38), encoded by Bxe_B2898 or MetaCyc_GJII_4739_MONOMER.
- NAD(+) + (S)-malate <=> NADH(2-) + CO(2) + pyruvate in the intracellular. (S)-malate:NAD+ oxidoreductase (decarboxylating) (EC 1.1.1.38, 1.1.1.39, 1.1.1.40, 4.1.1.3), encoded by Bxe_A0283 or Bxe_A0557 or Bxe_A3355 or MetaCyc_GJII_4283_MONOMER or MetaCyc_GJII_3993_MONOMER.
- H(+) + oxaloacetate + phosphate <=> CO(2) + H2O + phosphoenolpyruvate in the intracellular. phosphate:oxaloacetate carboxy-lyase (adding phosphate;phosphoenolpyruvate-forming) (EC 4.1.1.31), encoded by Bxe_A3412 or Bxe_A4422.
- 2 H(+) + 2 3-phospho-D-glycerate <=> D-ribulose 1,5-bisphosphate(4-) + CO(2) + H2O in the intracellular. 3-phospho-D-glycerate carboxy-lyase (dimerizing; D-ribulose-1,5-bisphosphate-forming) (EC 4.1.1.39), encoded by Bxe_B0441 or Bxe_B2452 or Bxe_B2453 or MetaCyc_GJII_5191_MONOMER or MetaCyc_GJII_5192_MONOMER.
- CO(2) + ADP + phosphoenolpyruvate <=> ATP + oxaloacetate in the intracellular. ATP:oxaloacetate carboxy-lyase (transphosphorylating;phosphoenolpyruvate-forming) (EC 4.1.1.49), encoded by Bxe_A3412 or Bxe_A4422.
- H(+) + oxaloacetate + NADPH <=> NADP(+) + (S)-malate in the intracellular. (S)-malate:NADP+ oxidoreductase (EC 1.1.1.299, 1.1.1.82), encoded by Bxe_B2898.
- oxaloacetate + L-glutamate <=> 2-oxoglutarate + L-aspartate(1-) in the intracellular. L-Aspartate:2-oxoglutarate aminotransferase (EC 2.6.1.1), encoded by Bxe_A2382 or MetaCyc_GJII_578_MONOMER or MetaCyc_GJII_1657_MONOMER or MetaCyc_GJII_6478_MONOMER.
- pyruvate + L-glutamate <=> 2-oxoglutarate + L-alanine zwitterion in the intracellular. L-Alanine:2-oxoglutarate aminotransferase (EC 2.6.1.2), encoded by Bxe_A2382 or Bxe_B3001.
- pyruvate + ATP + phosphate <=> H(+) + diphosphate(3-) + AMP + phosphoenolpyruvate in the intracellular. ATP:pyruvate,phosphate phosphotransferase (EC 2.7.9.1), encoded by Bxe_B2644 or MetaCyc_GJII_4993_MONOMER.
- H2O + D-fructofuranose 1,6-bisphosphate(4-) <=> beta-D-fructofuranose 6-phosphate(2-) + phosphate in the intracellular. D-Fructose-1,6-bisphosphate 1-phosphohydrolase (EC 3.1.3.11), encoded by Bxe_A0920 or Bxe_B2450 or MetaCyc_GJII_5194_MONOMER or MetaCyc_GJII_3624_MONOMER.
- D-erythrose 4-phosphate(2-) + glycerone phosphate <=> sedoheptulose 1,7-bisphosphate(4-) in the intracellular. Sedoheptulose 1,7-bisphosphate D-glyceraldehyde-3-phosphate-lyase (EC 4.1.2.-, 4.1.2.13), encoded by Bxe_A0691 or Bxe_B1334 or Bxe_B2447 or MetaCyc_GJII_5197_MONOMER.
- sedoheptulose 7-phosphate(2-) + phosphate <=> sedoheptulose 1,7-bisphosphate(4-) + H2O in the intracellular. Sedoheptulose 1,7-bisphosphate 1-phosphohydrolase (EC 3.1.3.11, 3.1.3.37), encoded by MetaCyc_GJII_3624_MONOMER.
- 3-phosphonato-D-glyceroyl phosphate(4-) + ADP <=> 3-phospho-D-glycerate + ATP in the intracellular. ATP:3-phospho-D-glycerate 1-phosphotransferase (EC 2.7.2.3), encoded by Bxe_A0689 or MetaCyc_GJII_3860_MONOMER.

Genes: Bxe_A0691, Bxe_B1334, Bxe_B2447, MetaCyc_GJII_5474_MONOMER, MetaCyc_GJII_5197_MONOMER, MetaCyc_GJII_6317_MONOMER, MetaCyc_GJII_3858_MONOMER, Bxe_A0566, MetaCyc_GJII_3984_MONOMER, Bxe_A3216, MetaCyc_GJII_1258_MONOMER, Bxe_A0920, Bxe_B2450, MetaCyc_GJII_5194_MONOMER, MetaCyc_GJII_3624_MONOMER, Bxe_A0689, MetaCyc_GJII_3860_MONOMER, Bxe_B2898, MetaCyc_GJII_4739_MONOMER, Bxe_A0565, Bxe_B1309, Bxe_B2448, Bxe_B2699, MetaCyc_GJII_4938_MONOMER, MetaCyc_GJII_5196_MONOMER, MetaCyc_GJII_6342_MONOMER, MetaCyc_GJII_3985_MONOMER, Bxe_A2538, MetaCyc_GJII_1986_MONOMER, Bxe_A0463, Bxe_B2446, MetaCyc_GJII_5198_MONOMER, MetaCyc_GJII_4093_MONOMER, Bxe_B1345, MetaCyc_GJII_6306_MONOMER, Bxe_A2382, Bxe_B3001, Bxe_A3412, Bxe_A4422, Bxe_B2644, MetaCyc_GJII_4993_MONOMER, Bxe_A0283, Bxe_A0557, Bxe_A3355, MetaCyc_GJII_1118_MONOMER, MetaCyc_GJII_4283_MONOMER, MetaCyc_GJII_3993_MONOMER, MetaCyc_GJII_5773_MONOMER, Bxe_B0441, Bxe_B2452, Bxe_B2453, MetaCyc_GJII_5191_MONOMER, MetaCyc_GJII_5192_MONOMER, Bxe_B2449, MetaCyc_GJII_5195_MONOMER, MetaCyc_GJII_578_MONOMER, MetaCyc_GJII_1657_MONOMER, MetaCyc_GJII_6478_MONOMER